eco_cell (igem2016-uoft-drylab/gol_FBA): genome-scale metabolic model of Escherichia coli str. K-12 substr. MG1655
File eco_cell.xml in the GitHub repository igem2016-uoft-drylab/gol_FBA.

The model has 2584 reactions, 2138 metabolites and 1366 genes. Metabolites by compartment: cytoplasm 1048, extracellular 648, periplasm 442.

Subsystems (reactions, genes):
- Transport, Inner Membrane: 332, 248
- Exchange and demand reactions: 330, 0
- Transport, Outer Membrane Porin: 270, 7
- Glycerophospholipid Metabolism: 246, 24
- Cofactor and Prosthetic Group Biosynthesis: 219, 179
- Alternate Carbon Metabolism: 195, 178
- Nucleotide Salvage Pathway: 140, 78
- Cell Envelope Biosynthesis: 134, 53
- Inorganic Ion Transport and Metabolism: 112, 82
- Lipopolysaccharide Biosynthesis / Recycling: 71, 56
- Oxidative Phosphorylation: 52, 99
- Transport, Outer Membrane: 46, 24
- Membrane Lipid Metabolism: 41, 15
- Arginine and Proline Metabolism: 40, 41
- Murein Recycling: 38, 29
- Unassigned: 27, 34
- Purine and Pyrimidine Biosynthesis: 25, 22
- Tyrosine, Tryptophan, and Phenylalanine Metabolism: 23, 24
- tRNA Charging: 22, 24
- Glycolysis/Gluconeogenesis: 22, 33
- Threonine and Lysine Metabolism: 19, 20
- Valine, Leucine, and Isoleucine Metabolism: 16, 15
- Methionine Metabolism: 15, 15
- Murein Biosynthesis: 15, 10
- Citric Acid Cycle: 14, 22
- Glycine and Serine Metabolism: 14, 15
- Nitrogen Metabolism: 13, 16
- Cysteine Metabolism: 13, 25
- Pentose Phosphate Pathway: 12, 15
- Pyruvate Metabolism: 10, 39
- Histidine Metabolism: 10, 9
- Methylglyoxal Metabolism: 9, 8
- Alanine and Aspartate Metabolism: 9, 12
- Folate Metabolism: 9, 10
- Anaplerotic Reactions: 8, 10
- Glutamate Metabolism: 6, 11
- Glyoxylate Metabolism: 4, 4
- Reactions with no subsystem: 3, 0

Biomass reaction E. coli biomass objective function (iJO1366) - WT - with 53.95 GAM estimate: 0.000605 two disacharide linked murein units, tripeptide crosslinked tetrapeptide (A2pm->D-ala) (middle of chain) [periplasm] + 2.4e-05 Co2+ [cytoplasm] + 0.001787 Nicotinamide adenine dinucleotide [cytoplasm] + 4.5e-05 Nicotinamide adenine dinucleotide - reduced [cytoplasm] + 0.000223 Thiamine diphosphate [cytoplasm] + 0.000112 Nicotinamide adenine dinucleotide phosphate [cytoplasm] + 0.255712 L-Glutamine [cytoplasm] + 0.000223 Flavin adenine dinucleotide oxidized [cytoplasm] + 0.000335 Nicotinamide adenine dinucleotide phosphate - reduced [cytoplasm] + 0.499149 L-Alanine [cytoplasm] + 0.025612 dCTP [cytoplasm] + 0.000223 5,6,7,8-Tetrahydrofolate [cytoplasm] + 0.000673 three disacharide linked murein units (tetrapeptide crosslinked tetrapeptide (A2pm->D-ala) & tetrapeptide corsslinked tetrapeptide (A2pm->D-ala)) (middle of chain) [periplasm] + 0.255712 L-Glutamate [cytoplasm] + 0.004126 Sulfate [cytoplasm] + 0.006744 Spermidine [cytoplasm] + 0.214798 L-Proline [cytoplasm] + 0.006388 Fe2+ [cytoplasm] + 0.03327 Putrescine [cytoplasm] + 0.000223 5-Methyltetrahydrofolate [cytoplasm] + 0.024732 phosphatidylethanolamine (dihexadec-9enoyl, n-C16:1) [periplasm] + 0.007428 Fe3+ [cytoplasm] + 3e-06 lipoate (protein bound) [cytoplasm] + 0.246506 L-Threonine [cytoplasm] + 0.012747 phosphatidylethanolamine (dioctadec-11-enoyl, n-C18:1) [periplasm] + 0.008151 core oligosaccharide lipid A [extracellular] + 0.333448 L-Lysine [cytoplasm] + 0.595297 Glycine [cytoplasm] + 0.031798 phosphatidylethanolamine (dihexadecanoyl, n-C16:0) [periplasm] + 0.000223 S-Adenosyl-L-methionine [cytoplasm] + 0.000223 chorismate [cytoplasm] + 0.025612 dGTP [cytoplasm] + 0.129799 CTP [cytoplasm] + 0.055234 L-Tryptophan [cytoplasm] + 3.1e-05 Malonyl-CoA [cytoplasm] + 0.000674 Cu2+ [cytoplasm] + 0.000248 [4Fe-4S] iron-sulfur cluster [cytoplasm] + 0.001961 Phosphatidylglycerol (dioctadec-11-enoyl, n-C18:1) [periplasm] + 0.133993 L-Tyrosine [cytoplasm] + 0.088988 L-Cysteine [cytoplasm] + 0.154187 Glycogen [cytoplasm] + 0.012366 phosphatidylethanolamine (dihexadecanoyl, n-C16:0) [cytoplasm] + 0.009618 phosphatidylethanolamine (dihexadec-9enoyl, n-C16:1) [cytoplasm] + 0.282306 L-Isoleucine [cytoplasm] + 0.004957 phosphatidylethanolamine (dioctadec-11-enoyl, n-C18:1) [cytoplasm] + 0.437778 L-Leucine [cytoplasm] + 0.024805 dATP [cytoplasm] + 0.005707 Phosphatidylglycerol (dihexadecanoyl, n-C16:0) [cytoplasm] + 0.000279 Acetyl-CoA [cytoplasm] + 9.8e-05 Succinyl-CoA [cytoplasm] + 0.004439 Phosphatidylglycerol (dihexadec-9-enoyl, n-C16:1) [cytoplasm] + 5.5e-05 Undecaprenyl diphosphate [cytoplasm] + 0.000324 Zinc [cytoplasm] + 0.002288 Phosphatidylglycerol (dioctadec-11-enoyl, n-C18:1) [cytoplasm] + 0.000223 Reduced glutathione [cytoplasm] + 0.209121 GTP [cytoplasm] + 0.004952 Calcium [cytoplasm] + 0.149336 L-Methionine [cytoplasm] + 2.5e-05 [2Fe-2S] iron-sulfur cluster [cytoplasm] + 0.001345 two linked disacharide tripeptide murein units (uncrosslinked, middle of chain) [periplasm] + 0.008253 magnesium [cytoplasm] + 0.002944 cardiolipin (tetrahexadecanoyl, n-C16:0) [periplasm] + 48.7529 H2O [cytoplasm] + 0.00229 cardiolipin (tetrahexadec-9-enoyl, n-C16:1) [periplasm] + 0.005381 two linked disacharide tetrapeptide murein units (uncrosslinked, middle of chain) [periplasm] + 0.005448 two disacharide linked murein units, tetrapeptide corsslinked tetrapeptide (A2pm->D-ala) (middle of chain) [periplasm] + 0.28742 L-Arginine [cytoplasm] + 0.000223 5,10-Methylenetetrahydrofolate [cytoplasm] + 0.00118 cardiolipin (tetraoctadec-11-enoyl, n-C18:1) [periplasm] + 0.000223 Riboflavin [cytoplasm] + 0.180021 L-Phenylalanine [cytoplasm] + 0.004892 Phosphatidylglycerol (dihexadecanoyl, n-C16:0) [periplasm] + 0.000223 Protoheme [cytoplasm] + 0.000658 Mn2+ [cytoplasm] + 0.234232 L-Asparagine [cytoplasm] + 0.209684 L-Serine [cytoplasm] + 0.012379 Ammonium [cytoplasm] + 0.000223 10-Formyltetrahydrofolate [cytoplasm] + 0.234232 L-Aspartate [cytoplasm] + 7e-06 Molybdate [cytoplasm] + 0.003805 Phosphatidylglycerol (dihexadec-9-enoyl, n-C16:1) [periplasm] + 0.000223 Enterochelin [cytoplasm] + 0.024805 dTTP [cytoplasm] + 7e-06 molybdopterin cytosine dinucleotide [cytoplasm] + 0.000223 Heme O [cytoplasm] + 7e-06 molybdopterin guanine dinucleotide [cytoplasm] + 0.000307 nickel [cytoplasm] + 0.140101 UTP [cytoplasm] + 54.12 ATP [cytoplasm] + 0.411184 L-Valine [cytoplasm] + 0.000223 Menaquinol 8 [cytoplasm] + 0.000223 Adenosylcobalamin [cytoplasm] + 0.092056 L-Histidine [cytoplasm] + 2e-06 Biotin [cytoplasm] + 0.000223 Pyridoxal 5'-phosphate [cytoplasm] + 0.000116 bis-molybdopterin guanine dinucleotide [cytoplasm] + 0.18569 potassium [cytoplasm] + 0.004952 Chloride [cytoplasm] + 0.000223 2-Demethylmenaquinol 8 [cytoplasm] + 0.000168 Coenzyme A [cytoplasm] + 0.000223 Siroheme [cytoplasm] + 0.000223 Ubiquinol-8 [cytoplasm] => 53.95 H+ [cytoplasm] + 53.9459 Phosphate [cytoplasm] + 53.95 ADP [cytoplasm] + 0.749831 Diphosphate [cytoplasm]

Biomass reaction E. coli biomass objective function (iJO1366) - core - with 53.95 GAM estimate: 0.000223 S-Adenosyl-L-methionine [cytoplasm] + 0.013013 Ammonium [cytoplasm] + 0.137896 L-Tyrosine [cytoplasm] + 0.027017 dGTP [cytoplasm] + 2.5e-05 Co2+ [cytoplasm] + 0.006715 Fe2+ [cytoplasm] + 0.054154 phosphatidylethanolamine (dihexadec-9enoyl, n-C16:1) [cytoplasm] + 0.133508 CTP [cytoplasm] + 5.5e-05 Undecaprenyl diphosphate [cytoplasm] + 0.241055 L-Aspartate [cytoplasm] + 0.185265 L-Phenylalanine [cytoplasm] + 0.000341 Zinc [cytoplasm] + 7e-06 Molybdate [cytoplasm] + 0.241055 L-Asparagine [cytoplasm] + 0.005205 Chloride [cytoplasm] + 0.000223 2-Octaprenyl-6-hydroxyphenol [cytoplasm] + 0.00026 [4Fe-4S] iron-sulfur cluster [cytoplasm] + 0.045946 phosphatidylethanolamine (dihexadecanoyl, n-C16:0) [periplasm] + 0.001831 Nicotinamide adenine dinucleotide [cytoplasm] + 0.215096 GTP [cytoplasm] + 0.000447 Nicotinamide adenine dinucleotide phosphate [cytoplasm] + 0.26316 L-Glutamine [cytoplasm] + 0.000323 nickel [cytoplasm] + 0.000223 Flavin adenine dinucleotide oxidized [cytoplasm] + 0.000709 Cu2+ [cytoplasm] + 0.144104 UTP [cytoplasm] + 0.027017 dCTP [cytoplasm] + 0.09158 L-Cysteine [cytoplasm] + 0.000122 bis-molybdopterin guanine dinucleotide [cytoplasm] + 0.000223 5,6,7,8-Tetrahydrofolate [cytoplasm] + 0.423162 L-Valine [cytoplasm] + 0.005205 Calcium [cytoplasm] + 0.26316 L-Glutamate [cytoplasm] + 0.004338 Sulfate [cytoplasm] + 0.000223 10-Formyltetrahydrofolate [cytoplasm] + 2.6e-05 [2Fe-2S] iron-sulfur cluster [cytoplasm] + 0.290529 L-Isoleucine [cytoplasm] + 0.000223 5,10-Methylenetetrahydrofolate [cytoplasm] + 0.094738 L-Histidine [cytoplasm] + 0.195193 potassium [cytoplasm] + 0.000576 Coenzyme A [cytoplasm] + 0.017868 phosphatidylethanolamine (dihexadecanoyl, n-C16:0) [cytoplasm] + 0.153686 L-Methionine [cytoplasm] + 0.008675 magnesium [cytoplasm] + 48.6015 H2O [cytoplasm] + 0.000223 Pyridoxal 5'-phosphate [cytoplasm] + 0.007808 Fe3+ [cytoplasm] + 0.000223 Thiamine diphosphate [cytoplasm] + 54.1248 ATP [cytoplasm] + 0.295792 L-Arginine [cytoplasm] + 0.02106 phosphatidylethanolamine (dihexadec-9enoyl, n-C16:1) [periplasm] + 0.221055 L-Proline [cytoplasm] + 0.026166 dTTP [cytoplasm] + 0.000223 Riboflavin [cytoplasm] + 0.253687 L-Threonine [cytoplasm] + 0.013894 two disacharide linked murein units, pentapeptide crosslinked tetrapeptide (A2pm->D-ala) (middle of chain) [periplasm] + 0.056843 L-Tryptophan [cytoplasm] + 0.000223 Protoheme [cytoplasm] + 0.450531 L-Leucine [cytoplasm] + 0.343161 L-Lysine [cytoplasm] + 0.000691 Mn2+ [cytoplasm] + 0.612638 Glycine [cytoplasm] + 0.026166 dATP [cytoplasm] + 2e-06 Biotin [cytoplasm] + 0.000223 Siroheme [cytoplasm] + 0.513689 L-Alanine [cytoplasm] + 0.215792 L-Serine [cytoplasm] + 0.019456 KDO(2)-lipid IV(A) [extracellular] => 53.9457 Phosphate [cytoplasm] + 53.95 H+ [cytoplasm] + 53.95 ADP [cytoplasm] + 0.773903 Diphosphate [cytoplasm]